Amino sugar and nucleotide sugar metabolism in Bifidobacterium pseudocatenulatum (metagenomic species pangenome msp_0138)
Subsystem of Gut microbiome atlas model msp_0138, a genome-scale metabolic model of Bifidobacterium pseudocatenulatum (metagenomic species pangenome msp_0138). It holds 16 reactions.
The model file names no subsystems; reactions are grouped by the subsystem or pathway that their identifiers have in BiGG, VMH, KEGG or MetaCyc, so a group may be only a fragment of its pathway.

1. Hexosaminidase (rxn00016), EC 3.2.1.52
   H2O + Chitobiose -> 2 N-Acetyl-D-glucosamine  (cytosol)

2. ATP:N-acetyl-D-glucosamine 6-phosphotransferase (rxn00892), EC 2.7.1.59
   ATP + N-Acetyl-D-glucosamine -> ADP + N-Acetyl-D-glucosamine 6-phosphate  (cytosol)

3. N-Acetyl-D-glucosamine-6-phosphate amidohydrolase (rxn01484), EC 3.5.1.25
   H2O + N-Acetyl-D-glucosamine 6-phosphate -> Acetate + D-Glucosamine phosphate  (cytosol)

4. D-Glucosamine-6-phosphate ketol-isomerase(deaminating) (rxn00552), EC 3.5.99.6
   H2O + D-Glucosamine phosphate <-> NH3 + D-fructose-6-phosphate  (cytosol)

5. D-Glucosamine 1-phosphate 1,6-phosphomutase (rxn01485), EC 5.4.2.10, 5.4.2.2
   D-Glucosamine1-phosphate <-> D-Glucosamine phosphate  (cytosol)

6. N-Acetylneuraminate pyruvate-lyase (rxn01322), EC 4.1.3.3
   Neu5Ac <-> Pyruvate + N-Acetyl-D-mannosamine  (cytosol)

7. ATP:D-glucosamine phosphotransferase (rxn01439), EC 2.7.1.1, 2.7.1.8
   ATP + GLUM -> ADP + D-Glucosamine phosphate  (cytosol)

8. Acetyl-CoA:D-glucosamine-1-phosphate N-acetyltransferase (rxn03638), EC 2.3.1.157, 2.3.1.4
   Acetyl-CoA + D-Glucosamine1-phosphate -> CoA + H+ + N-Acetyl-D-glucosamine1-phosphate  (cytosol)

9. UTP:N-acetyl-alpha-D-glucosamine-1-phosphate uridylyltransferase (rxn00293), EC 2.7.7.23
   UTP + N-Acetyl-D-glucosamine1-phosphate <-> PPi + UDP-N-acetylglucosamine  (cytosol)

10. UDP-N-acetyl-D-glucosamine 4-epimerase (rxn00295), EC 5.1.3.7
   UDP-N-acetylglucosamine <-> UDP-N-acetyl-D-galactosamine  (cytosol)

11. rxn04703, EC 1.1.1.-
   H2O + 2 NAD + UDP-N-acetyl-D-galactosamine -> 2 NADH + 3 H+ + UDP-N-acetyl-D-galactosaminuronic acid  (cytosol)

12. Phosphoenolpyruvate:UDP-N-acetyl-D-glucosamine (rxn00461), EC 2.5.1.7
   UDP-N-acetylglucosamine + Phosphoenolpyruvate <-> Phosphate + H+ + UDP-N-acetylglucosamine enolpyruvate  (cytosol)

13. UDP-N-acetylmuramate:NADP+ oxidoreductase (rxn02284), EC 1.1.1.158
   NADH + H+ + UDP-N-acetylglucosamine enolpyruvate -> NAD + UDP-MurNAc  (cytosol)

14. UDP-N-acetylmuramate:NADP+ oxidoreductase (rxn02285), EC 1.1.1.158
   NADPH + H+ + UDP-N-acetylglucosamine enolpyruvate -> NADP + UDP-MurNAc  (cytosol)

15. rxn07476, EC 2.7.8.-
   Undecaprenylphosphate + UDP-L-Ara4FN <-> UDP + Undecaprenyl phosphate alpha-L-Ara4FN  (cytosol)

16. N-acetylmuramate 6-phosphate hydrolase (rxn08044), EC 4.2.1.126
   H2O + MurNAc 6-phosphate -> D-Lactate + N-Acetyl-D-glucosamine 6-phosphate  (cytosol)